# Cardiolipin Biosynthesis CL(13:0/i-21:0/22:0/23:0) (SMP0198707)

Organism: Homo sapiens
Category: Metabolite Pathway / Metabolic

## Description
Cardiolipin (CL) is an important component of the inner mitochondrial membrane where it constitutes about 20% of the total lipid composition. It is essential for the optimal function of numerous enzymes that are involved in mitochondrial energy metabolism (Wikipedia). Cardiolipin biosynthesis occurs mainly in the mitochondria, but there also exists an alternative synthesis route for CDP-diacylglycerol that takes place in the endoplasmic reticulum. This second route may supplement this pathway. All membrane-localized enzymes are coloured dark green in the image. First, dihydroxyacetone phosphate (or glycerone phosphate) from glycolysis is used by the cytosolic enzyme glycerol-3-phosphate dehydrogenase [NAD(+)] to synthesize sn-glycerol 3-phosphate. Second, the mitochondrial outer membrane enzyme glycerol-3-phosphate acyltransferase esterifies an acyl-group to the sn-1 position of sn-glycerol 3-phosphate to form 1-acyl-sn-glycerol 3-phosphate (lysophosphatidic acid or LPA). Third, the enzyme 1-acyl-sn-glycerol-3-phosphate acyltransferase converts LPA into phosphatidic acid (PA or 1,2-diacyl-sn-glycerol 3-phosphate) by esterifying an acyl-group to the sn-2 position of the glycerol backbone. PA is then transferred to the inner mitochondrial membrane to continue cardiolipin synthesis. Fourth, magnesium-dependent phosphatidate cytidylyltransferase catalyzes the conversion of PA into CDP-diacylglycerol. Fifth, CDP-diacylglycerol--glycerol-3-phosphate 3-phosphatidyltransferase synthesizes phosphatidylglycerophosphate (PGP). Sixth, phosphatidylglycerophosphatase and protein-tyrosine phosphatase dephosphorylates PGP to form phosphatidylglycerol (PG). Last, cardiolipin synthase catalyzes the synthesis of cardiolipin by transferring a phosphatidyl group from a second CDP-diacylglycerol to PG. It requires a divalent metal cation cofactor.

## References
PMID 16678169, PMID 21173190, PMID 22409430, PMID 16460752, PMID 24549054, PMID 7772607, PMID 14702039, PMID 17974005